One subsystem of AGORA2 Acinetobacter calcoaceticus PHEA 2, a genome-scale metabolic model of Acinetobacter calcoaceticus PHEA 2, version 2.01: 4 reactions and 3 genes.

- Dimethylallyl diphosphate + Isopentenyl diphosphate → Geranyl diphosphate + Diphosphate in the cytosol. Dimethylallyltranstransferase (EC 2.5.1.1), encoded by unknown genes and g.3519.peg.1696.
- Geranyl diphosphate + Isopentenyl diphosphate → Farnesyl diphosphate + Diphosphate in the cytosol. Geranyltranstransferase (EC 2.5.1.10), encoded by (g.3519.peg.1696 and unknown genes or g.3519.peg.1696.
- Farnesyl diphosphate + Isopentenyl diphosphate → Diphosphate + trans,trans,cis-Geranylgeranyl diphosphate in the cytosol. Farnesyltranstransferase (Trans, Trans, Cis-Geranylgeranyl Diphosphate-Generating) (EC 2.5.1.-), encoded by g.3519.peg.644.
- lanosterol → (S)-2,3-epoxysqualene in the cytosol. (S)-2,3-epoxysqualene synthase (EC 5.4.99.7), encoded by g.3519.peg.250.

Subsystem: Cholesterol metabolism